The Consensus Genome-Scale Metabolic Model of Yeast (hongzhonglu/digital_cell_course): Transport [c, e] (part 2 of 2)
Organism: Saccharomyces cerevisiae S288C
191 reactions and 80 genes.

110. N-phosphocreatine transport (r_4364)
   H+ [extracellular] + N-phosphocreatine [extracellular] <=> H+ [cytoplasm] + N-phosphocreatine [cytoplasm]
   Note: added after the Biolog update (PR #149); N-phosphocreatine_P Source

111. creatinine transport (r_4365)
   H+ [extracellular] + creatinine [extracellular] <=> H+ [cytoplasm] + creatinine [cytoplasm]
   Note: added after the Biolog update (PR #149); N-phosphocreatine_P Source

112. L-arginine phosphate transport in/out via proton symport (r_4367)
   H+ [extracellular] + N(omega)-phospho-L-arginine [extracellular] <=> H+ [cytoplasm] + N(omega)-phospho-L-arginine [cytoplasm]
   MetaNetX MNXR95947
   Note: added after the Biolog update (PR #149); seed:rxn05502;N(omega)-phospho-L-arginine_P Source

113. Tripolyphosphate transport in via proton symport (r_4369)
   H+ [extracellular] + triphosphate [extracellular] <=> H+ [cytoplasm] + triphosphate [cytoplasm]
   MetaNetX MNXR135003
   Note: added after the Biolog update (PR #149); seed:rxn05717;triphosphate_P Source

114. Cytidine- 2'- Monophosphate transport in via proton symport (r_4371)
   H+ [extracellular] + cytidine 2'-phosphate [extracellular] <=> H+ [cytoplasm] + cytidine 2'-phosphate [cytoplasm]
   MetaNetX MNXR135010
   Note: added after the Biolog update (PR #149); seed:rxn05724;cytidine 2'-phosphate_P Source

115. 2',3'-Cyclic UMP transport in via proton symport (r_4373)
   H+ [extracellular] + 2',3'-cyclic UMP [extracellular] <=> H+ [cytoplasm] + 2',3'-cyclic UMP [cytoplasm]
   MetaNetX MNXR136674
   Note: added after the Biolog update (PR #149); seed:rxn11402;2',3'-cyclic UMP_P Source

116. 3-Sulfino-L-alanine transport via proton antiport (r_4375)
   H+ [extracellular] + 3-sulfino-L-alanine [extracellular] <=> H+ [cytoplasm] + 3-sulfino-L-alanine [cytoplasm]
   MetaNetX MNXR137086
   Note: added after the Biolog update (PR #149); seed:rxn12567;3-sulfino-L-alanine_S Source

117. 3AMP transport via diffusion (extracellular to periplasm) (r_4377)
   3'-AMP [extracellular] <=> 3'-AMP [cytoplasm]
   MetaNetX MNXR94857
   Note: added after the Biolog update (PR #149); seed:rxn07973;3'-AMP_P Source

118. Palatinose transport in via proton symport (r_4379)
   H+ [extracellular] + 6-O-alpha-D-glucopyranosyl-D-fructofuranose [extracellular] <=> H+ [cytoplasm] + 6-O-alpha-D-glucopyranosyl-D-fructofuranose [cytoplasm]
   MetaNetX MNXR102339
   Note: added after the Biolog update (PR #149); seed:rxn05629;6-O-alpha-D-glucopyranosyl-D-fructofuranose_C Source

119. Acetylcysteine transport via proton symport (r_4381)
   H+ [extracellular] + N-acetyl-L-cysteine [extracellular] <=> H+ [cytoplasm] + N-acetyl-L-cysteine [cytoplasm]
   MetaNetX MNXR137052
   Note: added after the Biolog update (PR #149); seed:rxn12528;N-acetyl-L-cysteine_S Source

120. etrathionate transport via diffusion (r_4383)
   tetrathionate [extracellular] <=> tetrathionate [cytoplasm]
   MetaNetX MNXR104796
   Note: added after the Biolog update (PR #149); bigg:TETtex;tetrathionate_S Source

121. 5-Dehydro-D-gluconate transport via proton symport (r_4385)
   H+ [extracellular] + 5-dehydro-D-gluconate [extracellular] <=> H+ [cytoplasm] + 5-dehydro-D-gluconate [cytoplasm]
   MetaNetX MNXR95066
   Note: added after the Biolog update (PR #149); rhea:28819;5-dehydro-D-gluconate_C Source

122. 2',3'-Cyclic CMP transport in via proton symport (r_4389)
   H+ [extracellular] + 2',3'-cyclic CMP [extracellular] <=> H+ [cytoplasm] + 2',3'-cyclic CMP [cytoplasm]
   MetaNetX MNXR136673
   Note: added after the Biolog update (PR #149); seed:rxn11401;2',3'-cyclic CMP_P Source

123. Methanol diffusion (r_4391)
   methanol [cytoplasm] => methanol [extracellular]
   MetaNetX MNXR101464
   Note: added after the Biolog update (PR #149); rhea:34871;methyl alpha-D-glucopyranoside_C Source

124. alpha-Methyl-D-glucoside transport via proton symport (r_4392)
   H+ [extracellular] + methyl alpha-D-glucopyranoside [extracellular] <=> H+ [cytoplasm] + methyl alpha-D-glucopyranoside [cytoplasm]
   MetaNetX MNXR144815
   Note: added after the Biolog update (PR #149); seed:rxn12524;methyl alpha-D-glucopyranoside_C Source | MetaNetX ID curated (PR #220)

125. D-tagatose uptake via diffusion (r_4395)
   D-tagatose [extracellular] <=> D-tagatose [cytoplasm]
   Genes: HXT15 [YDL245C] or HXT7 [YDR342C] or HXT6 [YDR343C] or HXT3 [YDR345C] or HXT13 [YEL069C] or HXT10 [YFL011W] or HXT4 [YHR092C] or HXT1 [YHR094C] or HXT5 [YHR096C] or HXT8 [YJL214W] or HXT9 [YJL219W] or HXT16 [YJR158W] or HXT2 [YMR011W] or HXT17 [YNR072W] or HXT11 [YOL156W]
   MetaNetX MNXR104707
   Note: added after the Biolog update (PR #149); D-tagatose_C Source

126. glycerol 1-phosphate transport (r_4405)
   glycerol 1-phosphate [extracellular] <=> glycerol 1-phosphate [cytoplasm]
   Note: added after the Biolog update (PR #149); glycerol 1-phosphate_P Source

127. D-O-Phosphoserine transport in/out via proton symport (r_4406)
   H+ [extracellular] + O-phosphonatooxy-D-serine(2-) [extracellular] <=> H+ [cytoplasm] + O-phosphonatooxy-D-serine(2-) [cytoplasm]
   MetaNetX MNXR103244
   Note: added after the Biolog update (PR #149); seed:rxn05639;O-phosphonatooxy-D-serine(2-)_P Source

128. L-Cysteate transport via proton symport (r_4419)
   H+ [extracellular] + L-cysteate [extracellular] <=> H+ [cytoplasm] + L-cysteate [cytoplasm]
   MetaNetX MNXR124424
   Note: added after the Biolog update (PR #149); seed:rxn12602;L-cysteate_S Source

129. 2-Hydroxyethanesulfonate transport via proton symport (r_4421)
   H+ [extracellular] + 2-hydroxyethane-1-sulfonate [extracellular] <=> H+ [cytoplasm] + 2-hydroxyethane-1-sulfonate [cytoplasm]
   MetaNetX MNXR137058
   Note: added after the Biolog update (PR #149); seed:rxn12535;2-hydroxyethane-1-sulfonate_S Source

130. 3-Oxalomalate transport via proton symport (r_4422)
   H+ [extracellular] + 3-oxalomalate(3-) [extracellular] <=> H+ [cytoplasm] + 3-oxalomalate(3-) [cytoplasm]
   MetaNetX MNXR137067
   Note: added after the Biolog update (PR #149); seed:rxn12545;3-oxalomalate(3-)_C Source

131. N-Acetylmethionine transport via proton symport (r_4427)
   H+ [extracellular] + N(alpha)-acetyl-L-methionine [extracellular] <=> H+ [cytoplasm] + N(alpha)-acetyl-L-methionine [cytoplasm]
   MetaNetX MNXR137089
   Note: added after the Biolog update (PR #149); seed:rxn12570;N(alpha)-acetyl-L-methionine_S Source

132. Phosphotyrosine transport via proton symport (r_4428)
   H+ [extracellular] + O(4)-phospho-L-tyrosine [extracellular] <=> H+ [cytoplasm] + O(4)-phospho-L-tyrosine [cytoplasm]
   MetaNetX MNXR137095
   Note: added after the Biolog update (PR #149); seed:rxn12580;O(4)-phospho-L-tyrosine_P Source

133. thymidine 3-monophosphate transport (r_4433)
   thymidine 3'-monophosphate [extracellular] <=> thymidine 3'-monophosphate [cytoplasm]
   Note: added after the Biolog update (PR #149); thymidine 3'-monophosphate_P Source

134. thymidine 5-monophosphate transport (r_4434)
   thymidine 5'-monophosphate [extracellular] <=> thymidine 5'-monophosphate [cytoplasm]
   Note: added after the Biolog update (PR #149); thymidine 5'-monophosphate_P Source

135. 23cGMP transport via diffusion (extracellular to periplasm) (r_4443)
   2',3'-cyclic GMP [extracellular] <=> 2',3'-cyclic GMP [cytoplasm]
   MetaNetX MNXR94721
   Note: added after the Biolog update (PR #149); seed:rxn07927;2',3'-cyclic GMP_P Source

136. D-Glycerate 2-phosphate transport in/out via proton symport (r_4444)
   H+ [extracellular] + 2-phospho-D-glyceric acid [extracellular] <=> 2-phospho-D-glyceric acid [cytoplasm] + H+ [cytoplasm]
   MetaNetX MNXR94824
   Note: added after the Biolog update (PR #149); seed:rxn05474;2-phospho-D-glyceric acid_P Source

137. 3-Phospho-D-glycerate transport in/out via proton symport (r_4445)
   H+ [extracellular] + 3-phosphonato-D-glycerate(3-) [extracellular] <=> 3-phosphonato-D-glycerate(3-) [cytoplasm] + H+ [cytoplasm]
   MetaNetX MNXR94973
   Note: added after the Biolog update (PR #149); seed:rxn05479;3-phosphonato-D-glycerate(3-)_P Source

138. D-glucose 1-phosphate transport via diffusion (r_4446)
   D-glucose 1-phosphate [extracellular] <=> D-glucose 1-phosphate [cytoplasm]
   MetaNetX MNXR99849
   Note: added after the Biolog update (PR #149); seed:rxn08545;D-glucose 1-phosphate_P Source

139. carbamoyl phosphate nuclear transport via diffusion (r_4447)
   carbamoyl phosphate [extracellular] <=> carbamoyl phosphate [cytoplasm]
   MetaNetX MNXR96488
   Note: added after the Biolog update (PR #149); seed:rxn09823;carbamoyl phosphate_P Source

140. O-Phospho-L-serine transport in via proton symport (r_4450)
   H+ [extracellular] + 3-phospho-serine [extracellular] <=> 3-phospho-serine [cytoplasm] + H+ [cytoplasm]
   MetaNetX MNXR103245
   Note: added after the Biolog update (PR #149); seed:rxn05640;3-phospho-serine_P Source

141. GMP transport via proton symport (r_4451)
   H+ [extracellular] + GMP [extracellular] <=> GMP [cytoplasm] + H+ [cytoplasm]
   MetaNetX MNXR100385
   Note: added after the Biolog update (PR #149); seed:rxn05471;GMP_P Source

142. myo-inositol phosphate transport via diffusion (extracellular to periplasm) (r_4452)
   myo-inositol hexakisphosphate [extracellular] <=> myo-inositol hexakisphosphate [cytoplasm]
   MetaNetX MNXR101585
   Note: added after the Biolog update (PR #149); seed:rxn08925;myo-inositol hexakisphosphate_P Source

143. D-glucose 6-phosphate transport (r_4453)
   D-glucose 6-phosphate [extracellular] <=> D-glucose 6-phosphate [cytoplasm]
   MetaNetX MNXR99915
   Note: added after the Biolog update (PR #149); bigg:G6Ptex;D-glucose 6-phosphate_P Source | MetaNetX ID curated (PR #220)

144. UMP transport (r_4454)
   UMP [extracellular] <=> UMP [cytoplasm]
   MetaNetX MNXR105127
   Note: added after the Biolog update (PR #149); rhea:27926;UMP_P Source

145. Phosphoenolpyruvate transport in via proton symport (r_4455)
   H+ [extracellular] + phosphoenolpyruvate [extracellular] <=> H+ [cytoplasm] + phosphoenolpyruvate [cytoplasm]
   MetaNetX MNXR102493
   Note: added after the Biolog update (PR #149); seed:rxn05630;phosphoenolpyruvate_P Source

146. Mannose 6-phosphate transport via diffusion (extracellular to periplasm) (r_4456)
   D-mannose 6-phosphate [extracellular] <=> D-mannose 6-phosphate [cytoplasm]
   MetaNetX MNXR101385
   Note: added after the Biolog update (PR #149); seed:rxn08880;D-mannose 6-phosphate_P Source

147. 6-Phospho-D-gluconate transport in/out via proton symport (r_4458)
   H+ [extracellular] + 6-phospho-D-gluconate [extracellular] <=> 6-phospho-D-gluconate [cytoplasm] + H+ [cytoplasm]
   MetaNetX MNXR95102
   Note: added after the Biolog update (PR #149); seed:rxn05482;6-phospho-D-gluconate_P Source

148. MAN1P transport in/out via proton symport (r_4459)
   H+ [extracellular] + D-mannose 1-phosphate [extracellular] <=> D-mannose 1-phosphate [cytoplasm] + H+ [cytoplasm]
   MetaNetX MNXR101377
   Note: added after the Biolog update (PR #149); seed:rxn05609;D-mannose 1-phosphate_P Source

149. Pyrophosphate transport in via proton symport (r_4460)
   2 H+ [extracellular] + diphosphate [extracellular] <=> diphosphate [cytoplasm] + 2 H+ [cytoplasm]
   MetaNetX MNXR136667
   Note: added after the Biolog update (PR #149); seed:rxn11395;diphosphate_P Source

150. Choline phosphate intracellular transport (r_4461)
   choline phosphate [extracellular] <=> choline phosphate [cytoplasm]
   MetaNetX MNXR96703
   Note: added after the Biolog update (PR #149); choline phosphate_P Source

151. thiosulfate transport (r_4462)
   thiosulfate [extracellular] <=> thiosulfate [cytoplasm]
   MetaNetX MNXR104966
   Note: added after the Biolog update (PR #149); rhea:32807;thiosulfate_S Source

152. AMP transport in/out via proton symport (r_4463)
   H+ [extracellular] + AMP [extracellular] <=> AMP [cytoplasm] + H+ [cytoplasm]
   MetaNetX MNXR95831
   Note: added after the Biolog update (PR #149); seed:rxn05497;AMP_P Source

153. 23cAMP transport via diffusion (extracellular to periplasm) (r_4464)
   2',3'-cyclic AMP [extracellular] <=> 2',3'-cyclic AMP [cytoplasm]
   MetaNetX MNXR94718
   Note: added after the Biolog update (PR #149); seed:rxn07925;2',3'-cyclic AMP_P Source

154. Adenosine- 2'-Monophosphate transport in via proton symport (r_4465)
   H+ [extracellular] + adenosine 2'-phosphate [extracellular] <=> adenosine 2'-phosphate [cytoplasm] + H+ [cytoplasm]
   MetaNetX MNXR135007
   Note: added after the Biolog update (PR #149); seed:rxn05721;CMP_P Source

155. CMP transport in/out via proton symport (r_4466)
   H+ [extracellular] + CMP [extracellular] <=> CMP [cytoplasm] + H+ [cytoplasm]
   MetaNetX MNXR96805
   Note: added after the Biolog update (PR #149); seed:rxn05525;CMP_P Source

156. D-glucosamine transport via diffusion (extracellular to periplasm) (r_4467)
   D-Glucosamine [extracellular] <=> D-Glucosamine [cytoplasm]
   MetaNetX MNXR100035
   Note: added after the Biolog update (PR #149); seed:rxn08593;D-Glucosamine_C Source

157. 2-deoxy-D-ribose transport (r_4468)
   2-deoxy-D-ribose [extracellular] <=> 2-deoxy-D-ribose [cytoplasm]
   Genes: HXT7 [YDR342C] or HXT4 [YHR092C]
   Note: added after the Biolog update (PR #149); 2-deoxy-D-ribose_C Source

158. Dihydroxyacetone transport via facilitated diffusion (r_4470)
   glycerone [extracellular] <=> glycerone [cytoplasm]
   MetaNetX MNXR97367
   Note: added after the Biolog update (PR #149); seed:rxn05532;glycerone_C Source

159. N-acetyl-L-glutamate transport (r_4475)
   N-acetyl-L-glutamate [extracellular] <=> N-acetyl-L-glutamate [cytoplasm]
   Note: added after the Biolog update (PR #149); N-acetyl-L-glutamate_N Source

160. Lipoamide transport via proton symport (r_4477)
   H+ [extracellular] + lipoamide [extracellular] <=> H+ [cytoplasm] + lipoamide [cytoplasm]
   MetaNetX MNXR137094
   Note: added after the Biolog update (PR #149); seed:rxn12577;lipoamide_S Source

161. L-methionine S-oxide transport via diffusion (extracellular) (r_4478)
   L-Methionine S-oxide [extracellular] <=> L-Methionine S-oxide [cytoplasm]
   MetaNetX MNXR101483
   Note: added after the Biolog update (PR #149); seed:rxn08915;L-Methionine S-oxide_S Source

162. Cysteamine transport via proton antiport (r_4480)
   H+ [extracellular] + cysteamine [extracellular] <=> H+ [cytoplasm] + cysteamine [cytoplasm]
   MetaNetX MNXR137130
   Note: added after the Biolog update (PR #149); seed:rxn12622;cysteamine S-phosphate_P Source

163. Ca(2+) transport (r_4587)
   H+ [extracellular] + Ca(2+) [extracellular] <=> H+ [cytoplasm] + Ca(2+) [cytoplasm]
   Genes: SMF1 [YOL122C]
   MetaNetX MNXR96437
   Note: added for BiomassUpdate (PR #174)

164. chloride transport (r_4588)
   chloride [extracellular] <=> chloride [cytoplasm]
   Genes: BOR1 [YNL275W]
   MetaNetX MNXR96797
   Note: added for BiomassUpdate (PR #174)

165. Cu2(+) transport (r_4589)
   H+ [extracellular] + Cu2(+) [extracellular] <=> H+ [cytoplasm] + Cu2(+) [cytoplasm]
   Genes: SMF1 [YOL122C]
   MetaNetX MNXR126350
   Note: added for BiomassUpdate (PR #174)

166. Mn(2+) transport (r_4590)
   H+ [extracellular] + Mn(2+) [extracellular] <=> H+ [cytoplasm] + Mn(2+) [cytoplasm]
   Genes: ALR1 [YOL130W]
   MetaNetX MNXR101669
   Note: added for BiomassUpdate (PR #174)

167. Zn(2+) transport (r_4591)
   H+ [extracellular] + Zn(2+) [extracellular] <=> H+ [cytoplasm] + Zn(2+) [cytoplasm]
   Genes: ZRT1 [YGL255W] or ZRT2 [YLR130C]
   MetaNetX MNXR105278
   Note: added for BiomassUpdate (PR #174)

168. Mg(2+) transport (r_4592)
   H+ [extracellular] + Mg(2+) [extracellular] <=> H+ [cytoplasm] + Mg(2+) [cytoplasm]
   Genes: HIP1 [YGR191W] or ALR1 [YOL130W]
   MetaNetX MNXR101553
   Note: added for BiomassUpdate (PR #174)

169. ethyl hexanoate transport (r_4639)
   ethyl hexanoate [cytoplasm] <=> ethyl hexanoate [extracellular]
   Note: added for FA ester pathways (PR #190)

170. ethyl octanoate transport (r_4640)
   ethyl octanoate [cytoplasm] <=> ethyl octanoate [extracellular]
   Note: added for FA ester pathways (PR #190)

171. ethyl butanoate transport (r_4641)
   ethyl butanoate [cytoplasm] <=> ethyl butanoate [extracellular]
   Note: added for FA ester pathways (PR #190)

172. hexyl acetate transport (r_4642)
   hexyl acetate [cytoplasm] => hexyl acetate [extracellular]
   Note: added for FA ester pathways (PR #190)

173. ethyl decanoate transport (r_4643)
   ethyl decanoate [cytoplasm] => ethyl decanoate [extracellular]
   Note: added for FA ester pathways (PR #190)

174. propanal transport, cytosol (r_4656)
   propanal [cytoplasm] <=> propanal [extracellular]
   Note: added for FA ester pathways (PR #190)

175. 1-propyl alcohol transport, cytosol (r_4657)
   propanol [cytoplasm] <=> propanol [extracellular]
   Note: added for FA ester pathways (PR #190)

176. methional transport, cytosol (r_4665)
   methional [cytoplasm] <=> methional [extracellular]
   Note: added for FA ester pathways (PR #190)

177. methionol transport, cytosol (r_4666)
   methionol [cytoplasm] <=> methionol [extracellular]
   Note: added for FA ester pathways (PR #190)

178. (4-hydroxyphenyl)acetaldehyde transport, cytosol (r_4674)
   (4-hydroxyphenyl)acetaldehyde [cytoplasm] <=> (4-hydroxyphenyl)acetaldehyde [extracellular]
   Note: added for FA ester pathways (PR #190)

179. tyrosol transport, cytosol (r_4675)
   tyrosol [cytoplasm] <=> tyrosol [extracellular]
   Note: added for FA ester pathways (PR #190)

180. tyrosyl acetate transport (r_4688)
   tyrosyl acetate [cytoplasm] => tyrosyl acetate [extracellular]
   Note: added for FA ester pathways (PR #190)

181. methionyl acetate transport (r_4691)
   methionyl acetate [cytoplasm] => methionyl acetate [extracellular]
   Note: added for FA ester pathways (PR #190)

182. propyl acetate transport (r_4694)
   propyl acetate [cytoplasm] => propyl acetate [extracellular]
   Note: added for FA ester pathways (PR #190)

183. ethyl-(2S)-lactate transport (r_4726)
   ethyl (2S)-lactate [cytoplasm] <=> ethyl (2S)-lactate [extracellular]
   Note: Volatile esters and polyphosphate curation (PR #337)

184. ethyl-(2R)-lactate transport (r_4728)
   ethyl (2R)-lactate [cytoplasm] <=> ethyl (2R)-lactate [extracellular]
   Note: Volatile esters and polyphosphate curation (PR #337)

185. diethyl-succinate transport (r_4730)
   diethyl succinate [cytoplasm] <=> diethyl succinate [extracellular]
   Note: Volatile esters and polyphosphate curation (PR #337)

186. monoethyl-succinate transport (r_4732)
   monoethyl succinate [cytoplasm] <=> monoethyl succinate [extracellular]
   Note: Volatile esters and polyphosphate curation (PR #337)

187. ethyl-benzoate transport (r_4734)
   ethyl benzoate [cytoplasm] <=> ethyl benzoate [extracellular]
   Note: Volatile esters and polyphosphate curation (PR #337)

188. ethyl-pyruvate transport (r_4736)
   ethyl pyruvate [cytoplasm] <=> ethyl pyruvate [extracellular]
   Note: Volatile esters and polyphosphate curation (PR #337)

189. benzyl-acetate transport (r_4738)
   benzyl acetate [cytoplasm] <=> benzyl acetate [extracellular]
   Note: Volatile esters and polyphosphate curation (PR #337)

190. ethyl-isobutyrate transport (r_4740)
   ethyl isobutyrate [cytoplasm] <=> ethyl isobutyrate [extracellular]
   Note: Volatile esters and polyphosphate curation (PR #337)

191. ethyl-2-methylbutyrate transport (r_4742)
   ethyl 2-methylbutyrate [cytoplasm] <=> ethyl 2-methylbutyrate [extracellular]
   Note: Volatile esters and polyphosphate curation (PR #337)